One subsystem of Path2Models BMID000000142035, a genome-scale metabolic model of Cellulosilyticum lentocellum (strain ATCC 49066 / DSM 5427 / NCIMB 11756 / RHM5): 8 reactions and 8 genes.
The model assigns no subsystems; reactions are grouped by the KEGG pathway of their KEGG reaction, so a group may be only a fragment of its pathway. Arrows are two-way because the pipeline did not curate directions.

reaction | equation | compartment | EC | gene rule | PMID
R02670 | 2 H(+) + 2 hydrogen peroxide + 2 superoxide + Cinnavalininate <=> 2 3-hydroxyanthranilate + 4 dioxygen | intracellular | 1.11.1.21, 1.11.1.6 | Clole_0145 or Clole_2655 | -
5-hydroxyindoleacetaldehyde:oxygen oxidoreductase | H(+) + (5-hydroxyindol-3-yl)acetate + hydrogen peroxide <=> (5-hydroxyindol-3-yl)acetaldehyde + H2O + dioxygen | intracellular | 1.2.3.1 | Clole_2175 | -
5-Hydroxyindoleacetaldehyde:NAD+ oxidoreductase | 2 H(+) + NADH(2-) + (5-hydroxyindol-3-yl)acetate <=> (5-hydroxyindol-3-yl)acetaldehyde + H2O + NAD(+) | intracellular | 1.2.1.3 | Clole_2175 | -
Indole-3-acetaldehyde:NAD+ oxidoreductase | H2O + indole-3-acetaldehyde + NAD(+) <=> 2 H(+) + NADH(2-) + indole-3-acetate | intracellular | 1.2.1.3 | Clole_2175 | -
Indole-3-acetamide amidohydrolase | H2O + indole-3-acetamide <=> NH4(+) + indole-3-acetate | intracellular | 3.5.1.4 | MetaCyc_GIWK_4385_MONOMER | -
3-Indoleacetonitrile aminohydrolase | H(+) + indole-3-acetonitrile + 2 H2O <=> H(+) + NH4(+) + indole-3-acetate | intracellular | 3.5.5.1 | MetaCyc_GIWK_661_MONOMER or MetaCyc_GIWK_1667_MONOMER | -
R04293 | H2O + quinolinate(2-) <=> cis,cis-2-amino-3-(3-oxoprop-1-enyl)but-2-enedioate | intracellular | - | - | -
indole-3-ethanol:NADP+ oxidoreductase | H(+) + indole-3-acetaldehyde + NADPH <=> tryptophol + NADP(+) | intracellular | 1.1.1.-, 1.1.1.191, 1.1.1.2 | MetaCyc_GIWK_1386_MONOMER or MetaCyc_GIWK_3344_MONOMER | -

Genes: Clole_0145, Clole_2655, Clole_2175, MetaCyc_GIWK_4385_MONOMER, MetaCyc_GIWK_661_MONOMER, MetaCyc_GIWK_1667_MONOMER, MetaCyc_GIWK_1386_MONOMER, MetaCyc_GIWK_3344_MONOMER

Subsystem: Tryptophan metabolism